# 2-Oxocarboxylic acid metabolism - Lacrimispora xylanolytica
KEGG pathway lxa01210
Organism: Lacrimispora xylanolytica (Prokaryotes > Bacteria > Clostridia > Lacrimispora)
The steps and any description are KEGG's general ones. This genome's genes are matched to them by orthology.
Class: Pathway map

2-Oxocarboxylic acids, also called 2-oxo acids and alpha-keto acids, are the most elementary set of metabolites that includes pyruvate (2-oxopropanoate), 2-oxobutanoate, oxaloacetate (2-oxosuccinate) and 2-oxoglutarate. This diagram illustrates the architecture of chain extension and modification reaction modules for 2-oxocarboxylic acids. The chain extension module RM001 is a tricarboxylic pathway where acetyl-CoA derived carbon is used to extend the chain length by one. The chain modification modules RM002 (including RM032) and RM033, together with a reductive amination step (RC00006 or RC00036), generate basic and branched-chain amino acids, respectively. The modification module RM030 is used in the biosynthesis of glucosinolates, a class of plant secondary metabolites, for conversion to oxime followed by addition of thio-glucose moiety. Furthermore, the chain extension from 2-oxoadipate to 2-oxosuberate is followed by coenzyme B biosynthesis in methonogenic archaea.

[Valine/isoleucine biosynthesis, pyruvate => valine / 2-oxobutanoate => isoleucine (module M00019, complete in this genome)]
1) Pyruvate => (S)-2-Acetolactate. (S)-2-Acetolactate + CO2 <=> 2 Pyruvate (R00226, EC 2.2.1.6). Catalysed by acetolactate synthase I/II/III large subunit: OW255_03280, ilvB (OW255_17775); acetolactate synthase I/III small subunit: ilvN (OW255_09895).
2) (S)-2-Acetolactate <=> 3-Hydroxy-3-methyl-2-oxobutanoic acid (R05071, EC 1.1.1.86). Catalysed by ketol-acid reductoisomerase: ilvC (OW255_09900).
3) 3-Hydroxy-3-methyl-2-oxobutanoic acid => (R)-2,3-Dihydroxy-3-methylbutanoate. (R)-2,3-Dihydroxy-3-methylbutanoate + NADP+ <=> 3-Hydroxy-3-methyl-2-oxobutanoic acid + NADPH + H+ (R04440, EC 1.1.1.86). Catalysed by ketol-acid reductoisomerase: ilvC.
- Alternative to steps 2-3: (S)-2-Acetolactate => (R)-2,3-Dihydroxy-3-methylbutanoate. (R)-2,3-Dihydroxy-3-methylbutanoate + NADP+ <=> (S)-2-Acetolactate + NADPH + H+ (R04439, EC 1.1.1.86). Catalysed by ketol-acid reductoisomerase: ilvC.
4) (R)-2,3-Dihydroxy-3-methylbutanoate => 3-Methyl-2-oxobutanoic acid. (R)-2,3-Dihydroxy-3-methylbutanoate <=> 3-Methyl-2-oxobutanoic acid + H2O (R04441, EC 4.2.1.9). Catalysed by dihydroxy-acid dehydratase: ilvD (OW255_17780).
5) 3-Methyl-2-oxobutanoic acid <=> L-Valine. L-Valine + 2-Oxoglutarate <=> 3-Methyl-2-oxobutanoic acid + L-Glutamate (R01214, EC 2.6.1.42). Catalysed by branched-chain amino acid aminotransferase: OW255_09295.
6) New starting compound: 2-Oxobutanoate => (S)-2-Aceto-2-hydroxybutanoate. Pyruvate + 2-Oxobutanoate <=> (S)-2-Aceto-2-hydroxybutanoate + CO2 (R08648, EC 2.2.1.6). Catalysed by acetolactate synthase I/II/III large subunit: OW255_03280, ilvB; acetolactate synthase I/III small subunit: ilvN.
7) (S)-2-Aceto-2-hydroxybutanoate <=> (R)-3-Hydroxy-3-methyl-2-oxopentanoate (R05069, EC 1.1.1.86). Catalysed by ketol-acid reductoisomerase: ilvC.
8) (R)-3-Hydroxy-3-methyl-2-oxopentanoate => (R)-2,3-Dihydroxy-3-methylpentanoate. (R)-2,3-Dihydroxy-3-methylpentanoate + NADP+ <=> (R)-3-Hydroxy-3-methyl-2-oxopentanoate + NADPH + H+ (R05068, EC 1.1.1.86). Catalysed by ketol-acid reductoisomerase: ilvC.
9) (R)-2,3-Dihydroxy-3-methylpentanoate => (S)-3-Methyl-2-oxopentanoic acid. (R)-2,3-Dihydroxy-3-methylpentanoate <=> (S)-3-Methyl-2-oxopentanoic acid + H2O (R05070, EC 4.2.1.9). Catalysed by dihydroxy-acid dehydratase: ilvD.
10) (S)-3-Methyl-2-oxopentanoic acid <=> L-Isoleucine. L-Isoleucine + 2-Oxoglutarate <=> (S)-3-Methyl-2-oxopentanoic acid + L-Glutamate (R02199, EC 2.6.1.42). Catalysed by branched-chain amino acid aminotransferase: OW255_09295.

[Citrate cycle, first carbon oxidation, oxaloacetate => 2-oxoglutarate (module M00010, complete in this genome)]
1) Oxaloacetate + Acetyl-CoA => Citrate. Citrate + CoA <=> Acetyl-CoA + H2O + Oxaloacetate (R00351, EC 2.3.3.1). Catalysed by citrate synthase: OW255_10300.
2) Citrate => Isocitrate. Citrate <=> cis-Aconitate + H2O (R01325, EC 4.2.1.3). Catalysed by aconitate hydratase: OW255_05640, OW255_10295, OW255_15405, OW255_17800. Then: Isocitrate <=> cis-Aconitate + H2O (R01900, EC 4.2.1.3). Catalysed by aconitate hydratase: OW255_05640, OW255_10295, OW255_15405, OW255_17800. Alternatively: Citrate <=> Isocitrate (R01324, EC 4.2.1.3). Catalysed by aconitate hydratase: OW255_05640, OW255_10295, OW255_15405, OW255_17800.
3) Isocitrate => 2-Oxoglutarate. Isocitrate + NADP+ <=> Oxalosuccinate + NADPH + H+ (R01899, EC 1.1.1.42). Catalysed by isocitrate dehydrogenase: OW255_17050. Then: Oxalosuccinate <=> 2-Oxoglutarate + CO2 (R00268, EC 1.1.1.42). Catalysed by isocitrate dehydrogenase: OW255_17050. Alternatively: Isocitrate + NADP+ <=> 2-Oxoglutarate + CO2 + NADPH + H+ (R00267, EC 1.1.1.42). Catalysed by isocitrate dehydrogenase: OW255_17050.

[Ornithine biosynthesis, glutamate => ornithine (module M00028, complete in this genome)]
1) L-Glutamate => N-Acetyl-L-glutamate. Acetyl-CoA + L-Glutamate <=> CoA + N-Acetyl-L-glutamate (R00259, EC 2.3.1.1). Catalysed by glutamate N-acetyltransferase / amino-acid N-acetyltransferase: argJ (OW255_16470); N-acetylglutamate synthase: OW255_16480.
2) N-Acetyl-L-glutamate => N-Acetyl-L-glutamate 5-phosphate. ATP + N-Acetyl-L-glutamate <=> ADP + N-Acetyl-L-glutamate 5-phosphate (R02649, EC 2.7.2.8). Catalysed by acetylglutamate kinase: argB (OW255_16465).
3) N-Acetyl-L-glutamate 5-phosphate => N-Acetyl-L-glutamate 5-semialdehyde. N-Acetyl-L-glutamate 5-semialdehyde + Orthophosphate + NADP+ <=> N-Acetyl-L-glutamate 5-phosphate + NADPH + H+ (R03443, EC 1.2.1.38). Catalysed by N-acetyl-gamma-glutamyl-phosphate reductase: argC (OW255_16485).
4) N-Acetyl-L-glutamate 5-semialdehyde => N-Acetylornithine. N-Acetylornithine + 2-Oxoglutarate <=> N-Acetyl-L-glutamate 5-semialdehyde + L-Glutamate (R02283, EC 2.6.1.11). Catalysed by acetylornithine/N-succinyldiaminopimelate aminotransferase: OW255_16460.
5) N-Acetylornithine => L-Ornithine. N-Acetylornithine + L-Glutamate <=> L-Ornithine + N-Acetyl-L-glutamate (R02282, EC 2.3.1.35). Catalysed by glutamate N-acetyltransferase / amino-acid N-acetyltransferase: argJ.

[Leucine biosynthesis, 2-oxoisovalerate => 2-oxoisocaproate (module M00432, complete in this genome)]
1) 3-Methyl-2-oxobutanoic acid + Acetyl-CoA => alpha-Isopropylmalate. alpha-Isopropylmalate + CoA <=> Acetyl-CoA + 3-Methyl-2-oxobutanoic acid + H2O (R01213, EC 2.3.3.13). Catalysed by 2-isopropylmalate synthase: leuA (OW255_02970).
2) alpha-Isopropylmalate => (2R,3S)-3-Isopropylmalate. alpha-Isopropylmalate <=> 2-Isopropylmaleate + H2O (R03968, EC 4.2.1.33). Catalysed by 3-isopropylmalate/(R)-2-methylmalate dehydratase large subunit: leuC (OW255_09910); 3-isopropylmalate/(R)-2-methylmalate dehydratase small subunit: leuD (OW255_09915). Then: (2R,3S)-3-Isopropylmalate <=> 2-Isopropylmaleate + H2O (R04001, EC 4.2.1.33). Catalysed by 3-isopropylmalate/(R)-2-methylmalate dehydratase large subunit: leuC; 3-isopropylmalate/(R)-2-methylmalate dehydratase small subunit: leuD.
3) (2R,3S)-3-Isopropylmalate => 4-Methyl-2-oxopentanoate. (2R,3S)-3-Isopropylmalate + NAD+ <=> (2S)-2-Isopropyl-3-oxosuccinate + NADH + H+ (R04426, EC 1.1.1.85). Catalysed by 3-isopropylmalate dehydrogenase: leuB (OW255_17785). Then: 4-Methyl-2-oxopentanoate + CO2 <=> (2S)-2-Isopropyl-3-oxosuccinate (R01652). Non-enzymatic.

[Isoleucine biosynthesis, pyruvate => 2-oxobutanoate (module M00535, partly present)]
1) Pyruvate => (R)-2-Methylmalate. Reaction R07399. No gene is listed for this step.
2) (R)-2-Methylmalate => 2-Methylmaleate. (R)-2-Methylmalate <=> 2-Methylmaleate + H2O (R03896, EC 4.2.1.35). Catalysed by 3-isopropylmalate/(R)-2-methylmalate dehydratase large subunit: leuC; 3-isopropylmalate/(R)-2-methylmalate dehydratase small subunit: leuD.
3) 2-Methylmaleate => D-erythro-3-Methylmalate. 2-Methylmaleate + H2O <=> D-erythro-3-Methylmalate (R03898, EC 4.2.1.35). Catalysed by 3-isopropylmalate/(R)-2-methylmalate dehydratase large subunit: leuC; 3-isopropylmalate/(R)-2-methylmalate dehydratase small subunit: leuD.
4) D-erythro-3-Methylmalate => 2-Oxobutanoate. 2-Oxobutanoate + CO2 + NADH + H+ <=> D-erythro-3-Methylmalate + NAD+ (R00994, EC 1.1.1.85). Catalysed by 3-isopropylmalate dehydrogenase: leuB.

[Further reactions]
- L-Aspartate => 4-Phospho-L-aspartate. ATP + L-Aspartate <=> ADP + 4-Phospho-L-aspartate (R00480, EC 2.7.2.4). Catalysed by aspartate kinase: OW255_03405, OW255_05470.
- 4-Phospho-L-aspartate => L-Aspartate 4-semialdehyde. L-Aspartate 4-semialdehyde + Orthophosphate + NADP+ <=> 4-Phospho-L-aspartate + NADPH + H+ (R02291, EC 1.2.1.11). Catalysed by aspartate-semialdehyde dehydrogenase: asd (OW255_11710).
- 2-Oxoglutarate <=> L-Glutamate. L-Alanine + 2-Oxoglutarate <=> Pyruvate + L-Glutamate (R00258, EC 2.6.1.2). Catalysed by alanine-synthesizing transaminase: OW255_07855.
- Links 2-Oxoglutarate + L-Phenylalanine and L-Glutamate + Phenylpyruvate. L-Phenylalanine + 2-Oxoglutarate <=> Phenylpyruvate + L-Glutamate (R00694, EC 2.6.1.1). Catalysed by aspartate aminotransferase: OW255_14480.
- Links 2-Oxoglutarate + L-Tyrosine and L-Glutamate + 3-(4-Hydroxyphenyl)pyruvate. L-Tyrosine + 2-Oxoglutarate <=> 3-(4-Hydroxyphenyl)pyruvate + L-Glutamate (R00734, EC 2.6.1.1). Catalysed by aspartate aminotransferase: OW255_14480.
- 2-Oxoglutarate => Succinyl-CoA. 2 Reduced ferredoxin + Succinyl-CoA + CO2 + 2 H+ <=> 2 Oxidized ferredoxin + 2-Oxoglutarate + CoA (R01197, EC 1.2.7.11, 1.2.7.3). Catalysed by 2-oxoglutarate/2-oxoacid ferredoxin oxidoreductase subunit alpha: OW255_13205; 2-oxoglutarate/2-oxoacid ferredoxin oxidoreductase subunit beta: OW255_13200.
- Pyruvate => Acetyl-CoA. 2 Reduced ferredoxin + Acetyl-CoA + CO2 + 2 H+ <=> 2 Oxidized ferredoxin + Pyruvate + CoA (R01196, EC 1.2.7.1, 1.2.7.11). Catalysed by 2-oxoglutarate/2-oxoacid ferredoxin oxidoreductase subunit alpha: OW255_13205; 2-oxoglutarate/2-oxoacid ferredoxin oxidoreductase subunit beta: OW255_13200; pyruvate-ferredoxin/flavodoxin oxidoreductase: nifJ (OW255_12380).
- Pyruvate => Acetyl-CoA. Pyruvate + CoA + Oxidized flavodoxin <=> Acetyl-CoA + CO2 + Reduced flavodoxin (R10866, EC 1.2.8.1). Catalysed by pyruvate-ferredoxin/flavodoxin oxidoreductase: nifJ.
- 2-Oxobutanoate <=> (S)-2-Aminobutanoate. (S)-2-Aminobutanoate + 2-Oxoglutarate <=> 2-Oxobutanoate + L-Glutamate (R10991, EC 2.6.1.42). Catalysed by branched-chain amino acid aminotransferase: OW255_09295.
- Oxaloacetate <=> L-Aspartate. L-Aspartate + 2-Oxoglutarate <=> Oxaloacetate + L-Glutamate (R00355, EC 2.6.1.1). Catalysed by aspartate aminotransferase: OW255_14480.
- alpha-Isopropylmalate => (2R,3S)-3-Isopropylmalate. (2R,3S)-3-Isopropylmalate <=> alpha-Isopropylmalate (R10170, EC 4.2.1.33). Catalysed by 3-isopropylmalate/(R)-2-methylmalate dehydratase large subunit: leuC; 3-isopropylmalate/(R)-2-methylmalate dehydratase small subunit: leuD.
- (2R,3S)-3-Isopropylmalate => 4-Methyl-2-oxopentanoate. (2R,3S)-3-Isopropylmalate + NAD+ <=> 4-Methyl-2-oxopentanoate + CO2 + NADH + H+ (R10052, EC 1.1.1.85). Catalysed by 3-isopropylmalate dehydrogenase: leuB.
- 4-Methyl-2-oxopentanoate <=> L-Leucine. L-Leucine + 2-Oxoglutarate <=> 4-Methyl-2-oxopentanoate + L-Glutamate (R01090, EC 2.6.1.42). Catalysed by branched-chain amino acid aminotransferase: OW255_09295.
- 2-(2'-Methylthio)ethylmalic acid <=> 3-(2'-Methylthio)ethylmalic acid (R08620, EC 4.2.1.170). Catalysed by 3-isopropylmalate/(R)-2-methylmalate dehydratase large subunit: leuC.
- Links 2-Oxo-5-methylthiopentanoic acid and Homomethionine. 2-Oxo-5-methylthiopentanoic acid + L-Amino acid <=> Homomethionine + 2-Oxo acid (R08622, EC 2.6.1.-). Catalysed by branched-chain amino acid aminotransferase: OW255_09295.
- 2-(3'-Methylthio)propylmalic acid <=> 3-(3'-Methylthio)propylmalic acid (R08624, EC 4.2.1.170). Catalysed by 3-isopropylmalate/(R)-2-methylmalate dehydratase large subunit: leuC.
- Links 2-Oxo-6-methylthiohexanoic acid and Dihomomethionine. 2-Oxo-6-methylthiohexanoic acid + L-Amino acid <=> Dihomomethionine + 2-Oxo acid (R08626, EC 2.6.1.-). Catalysed by branched-chain amino acid aminotransferase: OW255_09295.
- 2-(4'-Methylthio)butylmalic acid <=> 3-(4'-Methylthio)butylmalic acid (R08628, EC 4.2.1.170). Catalysed by 3-isopropylmalate/(R)-2-methylmalate dehydratase large subunit: leuC.
- 2-(5'-Methylthio)pentylmalic acid <=> 3-(5'-Methylthio)pentylmalic acid (R08634, EC 4.2.1.170). Catalysed by 3-isopropylmalate/(R)-2-methylmalate dehydratase large subunit: leuC.
- 2-(6'-Methylthio)hexylmalic acid <=> 3-(6'-Methylthio)hexylmalic acid (R08641, EC 4.2.1.170). Catalysed by 3-isopropylmalate/(R)-2-methylmalate dehydratase large subunit: leuC.
- 2-(7'-Methylthio)heptylmalic acid <=> 3-(7'-Methylthio)heptylmalic acid (R08645, EC 4.2.1.170). Catalysed by 3-isopropylmalate/(R)-2-methylmalate dehydratase large subunit: leuC.

[Modules complete in this genome]
- Valine/isoleucine biosynthesis, pyruvate => valine / 2-oxobutanoate => isoleucine (M00019)
- Ornithine biosynthesis, glutamate => ornithine (M00028)
- Citrate cycle, first carbon oxidation, oxaloacetate => 2-oxoglutarate (M00010)
- Leucine biosynthesis, 2-oxoisovalerate => 2-oxoisocaproate (M00432)
- Pyruvate oxidation, pyruvate => acetyl-CoA (M00307)

[Related pathways]
- Citrate cycle (TCA cycle); Arginine biosynthesis; Alanine, aspartate and glutamate metabolism; Glycine, serine and threonine metabolism; Cysteine and methionine metabolism; Valine, leucine and isoleucine biosynthesis; Lysine biosynthesis; Lysine degradation; Pyruvate metabolism; Propanoate metabolism; Methane metabolism
